Nitrogen cycle - Actinobacillus suis ATCC 33415
KEGG pathway ass01310
Organism: Actinobacillus suis ATCC 33415 (Prokaryotes > Bacteria > other Gammaproteobacteria > Actinobacillus)
The steps and any description are KEGG's general ones. This genome's genes are matched to them by orthology.
Class: Pathway map

Denitrification, nitrate => nitrogen (module M00529, partly present):
(1) Nitrate => Nitrite. Nitrite + Acceptor + H2O <=> Nitrate + Reduced acceptor (R00798, EC 1.7.99.-). Catalysed by nitrate reductase (cytochrome): ASU1_10325; nitrate reductase (cytochrome), electron transfer subunit: ASU1_10340.
  Alternative to step 1: Nitrate => Nitrite. 2 Ferrocytochrome + Nitrate <=> 2 Ferricytochrome + Nitrite + H2O (R03071, EC 1.9.6.1). Catalysed by nitrate reductase (cytochrome): ASU1_10325.
(2) Nitrite => Nitric oxide. Nitric oxide + H2O + Ferricytochrome c <=> Nitrite + Ferrocytochrome c + H+ (R00783, EC 1.7.2.1). Catalysed by nitrite reductase (NO-forming): ASU1_07295. Alternatively: Nitric oxide + H2O + Oxidized azurin <=> Nitrite + Reduced azurin + H+ (R00785, EC 1.7.2.1). Catalysed by nitrite reductase (NO-forming): ASU1_07295.
(3) Nitric oxide => Nitrous oxide. Reaction R00294. No gene is listed for this step.
(4) Nitrous oxide => Nitrogen. Reaction R02804. No gene is listed for this step.

Further reactions:
  Nitrite => Ammonia. Ammonia + 2 H2O + 6 Ferricytochrome c <=> Nitrite + 6 Ferrocytochrome c + 6 H+ (R05712, EC 1.7.2.2). Catalysed by nitrite reductase (cytochrome c-552): nrfA (ASU1_06740).
